One subsystem of Model Exported from COBRA Toolbox (emilpaulitz/PCM), a genome-scale metabolic model of an organism or community that the file does not name: 20 reactions and 23 genes.

1. L-proline:NAD+ 5-oxidoreductase, EC 1.5.1.2
   NAD+ + L-Proline <-> NADH + 2 H+, proton + (S)-1-pyrroline-5-carboxylate  (chloroplast)
   Rhea 14105, 14106; KEGG R01248; MetaNetX MNXR102303

2. 2-(Nomega-L-arginino)succinate arginine-lyase (fumarate-forming), EC 4.3.2.1
   N-(L-Arginino)succinate <-> L-Arginine + 2 H+, proton + Fumarate  (chloroplast)
   Genes: ATAre_6_5G19180
   Rhea 24020, 24021; KEGG R01086; MetaNetX MNXR138059

3. L-arginine amidinohydrolase, EC 3.5.3.1
   H2O, water + L-Arginine <-> L-Ornithine + Urea  (chloroplast)
   Genes: At4g08870
   Rhea 20569, 20570; KEGG R00551; MetaNetX MNXR95945
   Note: Imported from aragem model, gpr from Uniprot

4. Carbamoyl-phosphate:L-ornithine carbamoyltransferase, EC 2.1.3.3
   L-Ornithine + Carbamoyl phosphate <-> Orthophosphate + L-Citrulline  (chloroplast)
   Genes: ATAre_6_1G66940
   Rhea 19513, 19514; KEGG R01398; MetaNetX MNXR102137

5. L-Citrulline:L-aspartate ligase (AMP-forming), EC 6.3.4.5
   Adenosine 5-triphosphate + Aspartate + L-Citrulline -> Diphosphate, Pyrophosphate + Adenosine 5-monophosphate + N-(L-Arginino)succinate  (chloroplast)
   Genes: ATAre_6_4G31800
   Rhea 10932, 10933; KEGG R01954; MetaNetX MNXR138060

6. L-ornithine:2-oxo-acid aminotransferase, EC 2.6.1.13
   alpha-Ketoglutarate, 2-Oxoglutarate + L-Ornithine + H+, proton <-> Glutamate + L-glutamic  (chloroplast)
   Rhea 25160, 25161; KEGG R00667; MetaNetX MNXR102220
   Note: Evidence and GPR from Uniprot or BRENDA

7. L-Aspartate:2-oxoglutarate aminotransferase, EC 2.6.1.1
   alpha-Ketoglutarate, 2-Oxoglutarate + Aspartate <-> Glutamate + Oxaloacetate  (chloroplast)
   Genes: ATAre_6_2G21880 or ATAre_6_4G38950
   Rhea 21824, 21825; KEGG R00355; MetaNetX MNXR192556

8. N2-Acetyl-L-ornithine:2-oxoglutarate aminotransferase, EC 2.6.1.11
   alpha-Ketoglutarate, 2-Oxoglutarate + H+, proton + N-Acetylornithine <-> Glutamate + N-Acetyl-L-glutamate 5-semialdehyde  (chloroplast)
   Genes: ATAre_6_1G72020
   Rhea 18049, 18050; KEGG R02283; MetaNetX MNXR95388

9. L-glutamate:NADP+ oxidoreductase (deaminating), EC 1.4.1.13, 1.4.1.3, 1.4.1.4
   H2O, water + NADP+ + Glutamate <-> NADPH + Ammonia + alpha-Ketoglutarate, 2-Oxoglutarate + H+, proton  (chloroplast)
   Rhea 11612, 11613; KEGG R00248; MetaNetX MNXR100086
   Note: Imported from aragem model, gpr from Uniprot

10. L-glutamate:NAD+ oxidoreductase (deaminating), EC 1.4.1.14, 1.4.1.2, 1.4.1.3
   H2O, water + NAD+ + Glutamate <-> NADH + Ammonia + alpha-Ketoglutarate, 2-Oxoglutarate + H+, proton  (chloroplast)
   Genes: At5g53460
   Rhea 15133, 15134; KEGG R00243; MetaNetX MNXR144972
   Note: Imported from aragem model, gpr from Uniprot

11. ATP:N-acetyl-L-glutamate 5-phosphotransferase, EC 2.7.2.8
   Adenosine 5-triphosphate + H+, proton + N-Acetyl-L-glutamate <-> Adenosine 5-diphosphate + N-Acetyl-L-glutamate 5-phosphate  (chloroplast)
   Genes: ATAre_6_3G52520
   Rhea 14629, 14630; KEGG R02649; MetaNetX MNXR95256

12. N-acetyl-L-glutamate-5-semialdehyde:NADP+ 5-oxidoreductase (phosphrylating), EC 1.2.1.38
   NADP+ + Orthophosphate + H+, proton + N-Acetyl-L-glutamate 5-semialdehyde <-> NADPH + N-Acetyl-L-glutamate 5-phosphate  (chloroplast)
   Genes: ATAre_6_2G19740
   Rhea 21588, 21589; KEGG R03443; MetaNetX MNXR95530

13. (spontaneous)
   L-glutamic <-> H2O, water + H+, proton + (S)-1-pyrroline-5-carboxylate  (chloroplast)
   Rhea 28234, 28235; KEGG R03314; MetaNetX MNXR153703

14. L-glutamine amidohydrolase, EC 1.4.7.1, 2.6.1.85, 6.3.4.2, 6.3.5.5
   H2O, water + Glutamine -> Ammonia + Glutamate  (chloroplast)
   Genes: ATAre_6_2G27940 or ATAre_6_2G39970 or ATAre_6_5G13010 or ATAre_6_5G51700
   Rhea 15889, 15890; KEGG R00256; MetaNetX MNXR100030

15. acetyl-CoA:L-glutamate N-acetyltransferase, EC 2.3.1.1
   [FA0705] CoA 2:0 [Acetyl coenzyme A] + Glutamate + H+, proton <-> CoA + N-Acetyl-L-glutamate  (chloroplast)
   Genes: At2g22910 or At2g37500 or At4g37670
   Rhea 24292, 24293; KEGG R00259; MetaNetX MNXR190531

16. CBP synthase, EC 6.3.5.5
   H2O, water + 2 Adenosine 5-triphosphate + Glutamine + Bicarbonate -> 2 Adenosine 5-diphosphate + Orthophosphate + Glutamate + 2 H+, proton + Carbamoyl phosphate  (chloroplast)
   Genes: (ATAre_6_1G36500 and ATAre_6_3G27200) or (ATAre_6_1G36500 and ATAre_6_3G36580)
   Rhea 18633, 18634; KEGG R00575; MetaNetX MNXR96485

17. carbon-dioxide:ammonia ligase (ADP-forming,carbamate-phosphorylating), EC 6.3.4.16
   H2O, water + 2 Adenosine 5-triphosphate + CO2, carbon dioxide + Ammonia -> 2 Adenosine 5-diphosphate + Orthophosphate + 3 H+, proton + Carbamoyl phosphate  (chloroplast)
   Genes: At1g29900
   KEGG R00149; MetaNetX MNXR96884
   Note: Imported from aragem model, gpr from Uniprot

18. agmatine amidinohydrolase, EC 3.5.3.11
   H2O, water + Agmatine -> Urea + Putrescine  (chloroplast)
   Genes: At4g08870
   Rhea 13929, 13930; KEGG R01157; MetaNetX MNXR95554
   Note: Imported from aragem model, gpr from Uniprot

19. N2-acetyl-L-ornithine amidohydrolase, EC 3.5.1.14, 3.5.1.16
   H2O, water + N-Acetylornithine -> Acetate + L-Ornithine + H+, proton  (chloroplast)
   Rhea 15941, 15942; KEGG R00669; MetaNetX MNXR95377
   Note: Evidence and GPR from Uniprot or BRENDA

20. L-arginine carboxy-lyase (agmatine-forming), EC 4.1.1.19
   L-Arginine -> CO2, carbon dioxide + Agmatine  (chloroplast)
   Genes: At2g16500 or At4g34710
   Rhea 17641, 17642; KEGG R00566; MetaNetX MNXR95940
   Note: Imported from aragem model, gpr from Uniprot

Genes: ATAre_6_2G27940, ATAre_6_2G39970, ATAre_6_5G13010, ATAre_6_5G51700, ATAre_6_2G21880, ATAre_6_4G38950, ATAre_6_5G19180, ATAre_6_1G66940, ATAre_6_4G31800, ATAre_6_1G72020, ATAre_6_3G52520, ATAre_6_2G19740, ATAre_6_1G36500, ATAre_6_3G27200, ATAre_6_3G36580, At1g29900, At2g22910, At2g37500, At4g37670, At4g08870, At2g16500, At4g34710, At5g53460

Subsystem: Arginine and proline metabolism